# Integrated stress response (ISR) signaling pathway - Hydrogenophaga sp. RAC07
KEGG pathway hyr04156
Organism: Hydrogenophaga sp. RAC07 (Prokaryotes > Bacteria > Betaproteobacteria > Hydrogenophaga)
Derived from the reference map by orthology, which does not show that the pathway is active here.
Only part of this genome's gene assignments is listed here.
Class: Cellular Processes > Cell growth and death

[Genes]
  dnaK (BSY239_2252): molecular chaperone DnaK [K04043]
  groL (BSY239_2593): chaperonin GroL [K04077; EC 5.6.1.7]
  groL (BSY239_3126): chaperonin GroL [K04077; EC 5.6.1.7]
  BSY239_2423: chaC-like family protein [K07232; EC 4.3.2.7]
